One subsystem of Lactobacillus sakei strain LK-145 (Tjmoutinho/Lactobacillus), a genome-scale metabolic model of Latilactobacillus sakei: 3 reactions.
The model file names no subsystems; reactions are grouped by the subsystem or pathway that their identifiers have in BiGG, VMH, KEGG or MetaCyc, so a group may be only a fragment of its pathway.

1. rxn03012, EC 3.5.99.-
   L-2-Amino-6-oxopimelate → H2O + H+ + tetrahydrodipicolinate  (cytosol)

2. UDP-N-acetylmuramoyl-L-alanyl-D-glutamate:(L)-meso-2,6-diaminoheptanedioate gamma-ligase (ADP-forming), EC 6.3.2.13
   ATP + meso-2,6-Diaminopimelate + UDP-N-acetylmuramoyl-L-alanyl-D-glutamate → ADP + Phosphate + H+ + UDP-N-acetylmuramoyl-L-alanyl-D-gamma-glutamyl-meso-2-6-diaminopimelate  (cytosol)

3. UDP-N-acetylmuramoyl-L-alanyl-D-glutamyl-meso-2,6-diaminoheptanedioate:D-alanyl-D-alanine ligase(ADP-forming), EC 6.3.2.10, 6.3.2.15
   ATP + Ala-Ala + UDP-N-acetylmuramoyl-L-alanyl-D-gamma-glutamyl-meso-2-6-diaminopimelate → ADP + Phosphate + H+ + UDP-N-acetylmuramoyl-L-alanyl-D-glutamyl-6-carboxy-L-lysyl-D-alanyl- D-alanine  (cytosol)

Subsystem: Lysine biosynthesis